Exchange and demand reactions in Homo sapiens
Subsystem of NCI_H226_Zielinski_2017_core (PhysiCelldFBA/dfba_sbml_models), a genome-scale metabolic model of Homo sapiens. It holds 35 reactions.

Boundary reactions, extracellular space, leaves the system: L-Alanine; Citrate; CO2; L-Glutamate; Glycine; L-Lactate; Ornithine; L-Proline; Urea; L-Malate.
Boundary reactions, extracellular space, both ways: L-Arginine; Choline; Chloride; H+; H2O; potassium; Sodium; Ammonium; Phosphate.
Boundary reactions, extracellular space, enters the system: L-Asparagine; L-Aspartate; D-Glucose; L-Glutamine; L-Isoleucine; L-Leucine; L-Lysine; O2; L-Phenylalanine; L-Serine; L-Threonine; L-Tryptophan; L-Tyrosine; L-Valine.
Boundary reactions, cytosol, enters the system: Guanidinoacetate; Tyr-194 of apo-glycogenin protein (primer for glycogen synthesis).